One subsystem of Path2Models BMID000000141597, a genome-scale metabolic model of Streptococcus parauberis (strain KCTC 11537): 1 reaction and 1 gene.
The model assigns no subsystems; reactions are grouped by the KEGG pathway of their KEGG reaction, so a group may be only a fragment of its pathway. Arrows are two-way because the pipeline did not curate directions.

- H2O + (E)-2-benzylidenesuccinyl-CoA(5-) ⇌ 2-carboxymethyl-3-hydroxyphenylpropionyl-CoA in the intracellular. R05599 (EC 4.2.1.-), encoded by MetaCyc_GHCN_234_MONOMER.

Subsystem: Toluene degradation